One subsystem of iHN637 (SBRG/bigg_models_data), a genome-scale metabolic model of an organism or community that the file does not name: 4 reactions and 8 genes.

1. glucose-1-phosphate thymidylyltransferase, EC 2.7.7.24
   dTTP + D-Glucose 1-phosphate + H+ => dTDPglucose + Diphosphate  (cytosol)
   Genes: CLJU_c05330 or CLJU_c05560

2. dTDPglucose 4,6-dehydratase, EC 4.2.1.46
   dTDPglucose => dTDP-4-dehydro-6-deoxy-D-glucose + H2O  (cytosol)
   Genes: CLJU_c05550 or CLJU_c05320

3. dTDP-4-dehydrorhamnose 3,5-epimerase, EC 5.1.3.13
   dTDP-4-dehydro-6-deoxy-D-glucose => dTDP-4-dehydro-6-deoxy-L-mannose  (cytosol)
   Genes: CLJU_c05350 or CLJU_c05580

4. dTDP-4-dehydrorhamnose reductase, EC 1.1.1.133
   dTDP-4-dehydro-6-deoxy-L-mannose + H+ + NADPH => dTDP-L-rhamnose + NADP+  (cytosol)
   Genes: CLJU_c05340 or CLJU_c05570

Subsystem: Polyketide sugar unit biosynthesis